Prokaryote_Universal (emmamglass/reconstructor): Streptomycin biosynthesis
Organism: an organism or community that the file does not name
45 reactions.
The model file names no subsystems; reactions are grouped by the subsystem or pathway that their identifiers have in BiGG, VMH, KEGG or MetaCyc, so a group may be only a fragment of its pathway.

reaction | equation | compartment | EC | gene rule | PMID
ATP:D-glucose 6-phosphotransferase | ATP + D-Glucose <-> ADP + H+ + D-glucose-6-phosphate | cytosol | 2.7.1.1, 2.7.1.2 | - | -
1D-myo-inositol-3-phosphate lyase (isomerizing) | D-glucose-6-phosphate -> Inositol 3-phosphate | cytosol | 5.5.1.4 | - | -
1D-Myo-Inositol 3-Phosphate Phosphohydrolase | H2O + Inositol 3-phosphate -> Phosphate + L-Inositol | cytosol | 3.1.3.25 | - | -
myo-Inositol:NAD+ 2-oxidoreductase | NAD + L-Inositol <-> NADH + H+ + 2-Inosose | cytosol | 1.1.1.18 | - | -
L-Glutamine:2,4,6/3,5-pentahydroxycyclohexanone aminotransferase | L-Glutamine + 2-Inosose <-> 2-Oxoglutaramate + scyllo-Inosamine | cytosol | 2.6.1.50 | - | -
Glutamine-Scyllo-Inositol Transaminase | L-Glutamine + (2R,3R,4S,5S,6R)-2,3,4,5,6-pentahydroxycyclohexanone <-> 2-Oxoglutaramate + scyllo-Inosamine | cytosol | 2.6.1.50 | - | -
ATP:1-amino-1-deoxy-scyllo-inositol 4-phosphotransferase | ATP + scyllo-Inosamine <-> ADP + H+ + 1-Amino-1-deoxy-scyllo-inositol 4-phosphate | cytosol | 2.7.1.65 | - | -
L-Arginine:1-Amino-1-Deoxy-Scyllo-Inositol-4-Phosphate Amindinotransferase | L-Arginine + 1-Amino-1-deoxy-scyllo-inositol 4-phosphate <-> Ornithine + N-Amidino-scyllo-inosamine 4-phosphate | cytosol | 2.1.4.2 | - | -
rxn03836 | L-Arginine + N1-Amidinostreptamine 6-phosphate <-> Ornithine + H+ + Streptidine 6-phosphate | cytosol | - | - | -
rxn39506_c | L-Arginine + 1D-1-Guanidino-3-amino-1,3-dideoxy-scyllo-inositol 6-phosphate <-> Ornithine + Streptidine 6-phosphate | cytosol | - | - | -
Dtdp-L-Dihydrostreptose:Streptidine-6-Phosphate Dihydrostreptosyltransferase | Streptidine 6-phosphate + dTDP-L-dihydrostreptose <-> dTDP + O-1,4-alpha-L-Dihydrostreptosyl-streptidine 6-phosphate | cytosol | 2.4.2.27 | - | -
rxn04233 | O-1,4-alpha-L-Dihydrostreptosyl-streptidine 6-phosphate + NDP-N-methyl-L-glucosamine <-> NDP + Dihydrostreptomycin 6-phosphate | cytosol | - | - | -
rxn03804 | NADH + H+ + Streptomycin 6-phosphate <-> NAD + Dihydrostreptomycin 6-phosphate | cytosol | - | - | -
RXN-9470 | O-1,4-alpha-L-Dihydrostreptosyl-streptidine 6-phosphate + CDP-N-methyl-L-glucosamine <-> CDP + Dihydrostreptomycin 6-phosphate | cytosol | - | - | -
RXN-9471 | Dihydrostreptomycin 6-phosphate -> 2 H+ + Streptomycin 6-phosphate | cytosol | - | - | -
ATP:streptomycin 6-phosphotransferase | ATP + Streptomycin <-> ADP + H+ + Streptomycin 6-phosphate | cytosol | 2.7.1.72 | - | -
Streptomycin-6-phosphate phosphohydrolase | H2O + Streptomycin 6-phosphate -> Phosphate + Streptomycin | cytosol | 3.1.3.39 | - | -
Streptomycin-6-phosphate phosphohydrolase | H2O + Streptomycin 6-phosphate -> Phosphate + Streptomycin | cytosol | 3.1.3.39 | - | -
RXN-9471 | Dihydrostreptomycin 6-phosphate -> 2 H+ + Streptomycin 6-phosphate | cytosol | - | - | -
1-Guanidino-1-deoxy-scyllo-inositol-4-phosphate 4-phosphohydrolase | H2O + N-Amidino-scyllo-inosamine 4-phosphate -> Phosphate + 1-Guanidino-1-deoxy-scyllo-inositol | cytosol | 3.1.3.40 | - | -
1-guanidino-1-deoxy-scyllo-inositol dehydrogenase | 1-Guanidino-1-deoxy-scyllo-inositol -> 2 H+ + 1D-1-Guanidino-1-deoxy-3-dehydro-scyllo-inositol | cytosol | - | - | -
1D-1-Guanidino-3-Amino-1,3-Dideoxy-Scyllo-Inositol:Pyruvate Aminotransferase | Pyruvate + 1D-1-Guanidino-3-amino-1,3-dideoxy-scyllo-inositol <-> L-Alanine + 1D-1-Guanidino-1-deoxy-3-dehydro-scyllo-inositol | cytosol | 2.6.1.56 | - | -
Myo-Inositol-1(Or 4)-Monophosphatase | H2O + Inositol 3-phosphate -> Phosphate + L-Inositol | cytosol | 3.1.3.25 | - | -
Hexokinase | ATP + D-Glucose <-> ADP + H+ + D-glucose-6-phosphate | cytosol | 2.7.1.1, 2.7.1.2 | - | -
dTTP:alpha-D-glucose-1-phosphate thymidylyltransferase | Glucose-1-phosphate + TTP <-> PPi + dTDPglucose | cytosol | 2.7.7.24 | - | -
dTDPglucose 4,6-hydro-lyase | dTDPglucose -> H2O + dTDP-4-oxo-6-deoxy-D-glucose | cytosol | 4.2.1.46 | - | -
dTDP-4-dehydro-6-deoxy-D-glucose 3,5-epimerase | dTDP-4-oxo-6-deoxy-D-glucose <-> dTDP-4-oxo-L-rhamnose | cytosol | 5.1.3.13 | - | -
dTDP-6-deoxy-L-mannose:NADP+ 4-oxidoreductase | NADP + dTDP-rhamnose <-> NADPH + H+ + dTDP-4-oxo-L-rhamnose | cytosol | 1.1.1.133 | - | -
Dtdp-4-Dehydrorhamnose Reductase | NADPH + H+ + dTDP-4-oxo-L-rhamnose <-> NADP + dTDP-rhamnose | cytosol | 1.1.1.133 | - | -
rxn03805 | dTDP-rhamnose <-> dTDP-L-dihydrostreptose | cytosol | - | - | -
DTDPGLUCDEHYDRAT-RXN | dTDPglucose -> H2O + dTDP-4-oxo-6-deoxy-D-glucose | cytosol | 4.2.1.46 | - | -
Dtdpglucose 4,6-Hydro-Lyase | dTDPglucose -> H2O + dTDP-4-oxo-6-deoxy-D-glucose | cytosol | 4.2.1.46 | - | -
Dtdp-Glucose 4,6-Dehydratase | dTDPglucose -> H2O + dTDP-4-oxo-6-deoxy-D-glucose | cytosol | 4.2.1.46 | - | -
Dtdp-Glucose 4,6-Dehydratase | dTDPglucose -> H2O + dTDP-4-oxo-6-deoxy-D-glucose | cytosol | 4.2.1.46 | - | -
Dttp:Alpha-D-Glucose-1-Phosphate Thymidylyltransferase | Glucose-1-phosphate + TTP <-> PPi + dTDPglucose | cytosol | 2.7.7.24 | - | -
Dttp:Alpha-D-Glucose-1-Phosphate Thymidylyltransferase | Glucose-1-phosphate + TTP <-> PPi + dTDPglucose | cytosol | 2.7.7.24 | - | -
Dttp:Alpha-D-Glucose-1-Phosphate Thymidylyltransferase | Glucose-1-phosphate + TTP <-> PPi + dTDPglucose | cytosol | 2.7.7.24 | - | -
Dttp:Alpha-D-Glucose-1-Phosphate Thymidylyltransferase | Glucose-1-phosphate + TTP <-> PPi + dTDPglucose | cytosol | 2.7.7.24 | - | -
Alpha-D-Glucose 1,6-Phosphomutase | Glucose-1-phosphate <-> beta-D-Glucose 6-phosphate | cytosol | 5.4.2.2 | - | -
1D-myo-inositol-3-phosphate lyase (isomerizing) | beta-D-Glucose 6-phosphate -> Inositol 3-phosphate | cytosol | 5.5.1.4 | - | -
Myo-Inositol-1-Phosphate Synthase | beta-D-Glucose 6-phosphate -> Inositol 3-phosphate | cytosol | 5.5.1.4 | - | -
ATP:1D-1-guanidino-3-amino-1,3-dideoxy-scyllo-inositol6-phosphotransferase | ATP + 1D-1-Guanidino-3-amino-1,3-dideoxy-scyllo-inositol <-> ADP + N1-Amidinostreptamine 6-phosphate | cytosol | 2.7.1.- | - | -
1D-myo-inositol-3-phosphate lyase (isomerizing) | 6-O-phosphonato-alpha-D-glucopyranose -> Inositol 3-phosphate | cytosol | 5.5.1.4 | - | -
1D-myo-inositol-3-phosphate lyase (isomerizing) | 6-O-phosphonato-alpha-D-glucopyranose -> Inositol 3-phosphate | cytosol | 5.5.1.4 | - | -
Atp:1D-1-Guanidino-3-Amino-1,3-Dideoxy-Scyllo-Inositol 6-Phosphotransferase | ATP + 1D-1-Guanidino-3-amino-1,3-dideoxy-scyllo-inositol <-> ADP + H+ + 1D-1-Guanidino-3-amino-1,3-dideoxy-scyllo-inositol 6-phosphate | cytosol | - | - | -